beta-Alanine metabolism in Atopobium parvulum (strain ATCC 33793 / DSM 20469 / JCM 10300 / VPI 0546)
Subsystem of Path2Models BMID000000140485, a genome-scale metabolic model of Atopobium parvulum (strain ATCC 33793 / DSM 20469 / JCM 10300 / VPI 0546). It holds 4 reactions and 5 genes.
The model assigns no subsystems; reactions are grouped by the KEGG pathway of their KEGG reaction, so a group may be only a fragment of its pathway. Arrows are two-way because the pipeline did not curate directions.

1. S-adenosylmethioninamine:spermidine 3-aminopropyltransferase, EC 2.5.1.16, 2.5.1.22
   H(+) + 5'-S-methyl-5'-thioadenosine + spermine(4+) <=> spermidine(3+) + S-adenosylmethioninaminium  (intracellular)
   Genes: APAR_RS02610 [Apar_0507] or MetaCyc_GH57_520_MONOMER
   KEGG R02869

2. 5,6-Dihydrouracil:NADP+ oxidoreductase, EC 1.3.1.1, 1.3.1.2
   H(+) + uracil + NADPH <=> NADP(+) + 5,6-dihydrouracil  (intracellular)
   KEGG R00978

3. 5,6-Dihydrouracil amidohydrolase, EC 3.5.2.2
   H2O + 5,6-dihydrouracil <=> H(+) + N-carbamoyl-beta-alaninate  (intracellular)
   Genes: hydA [Apar_0244] or MetaCyc_GH57_169_MONOMER or MetaCyc_GH57_254_MONOMER
   KEGG R02269

4. N-Carbamoyl-beta-alanine amidohydrolase, EC 3.5.1.6
   2 H(+) + H2O + N-carbamoyl-beta-alaninate <=> CO(2) + beta-alanine zwitterion + NH4(+)  (intracellular)
   KEGG R00905